One subsystem of filtered-Reactions.tbl (DriesClose/Validation-PaRMMoSaHN), a genome-scale metabolic model of an organism or community that the file does not name: 7 reactions and 3 genes.

reaction | equation | compartment | EC | gene rule | PMID
L-Cysteine hydrogen-sulfide-lyase (deaminating; pyruvate-forming) | H2O + L-Cysteine → H+ + Pyruvate + NH3 + H2S | cytosol | 4.4.1.1, 4.2.1.15 | EABAIN_00305 or EABAIN_04230 or EABAIN_10765 | -
L-Cystine L-Cysteine-lyase (deaminating) | H2O + L-Cystine ⇌ Pyruvate + NH3 + Thiocysteine | cytosol | 4.4.1.1, 4.2.1.15 | EABAIN_00305 or EABAIN_04230 or EABAIN_10765 | -
Cystathionine L-homocysteine-lyase (deaminating) | H2O + Cystathionine → Pyruvate + NH3 + Homocysteine | cytosol | 4.4.1.13, 4.4.1.6, 4.4.1.8 | EABAIN_00305 or EABAIN_04230 | -
Selenocystathionine L-homocysteine-lyase (deaminating) | H2O + Selenocystathionine → Pyruvate + NH3 + Selenohomocysteine | cytosol | 4.4.1.13, 4.4.1.6, 4.4.1.8 | EABAIN_00305 or EABAIN_04230 | -
S-Alkyl-L-cysteine alkylthiol-lyase (deaminating) | H2O + H+ + S-Alkyl-L-cysteine → Pyruvate + NH3 + Alkyl thiol | cytosol | 4.4.1.13, 4.4.1.6, 4.4.1.8 | EABAIN_00305 or EABAIN_04230 | -
RS-CH2-CH(NH3+)COO- thiol-lyase (deaminating) | H2O + H+ + S-Aryl-L-cysteine → Pyruvate + NH3 + RSH | cytosol | 4.4.1.13, 4.4.1.6, 4.4.1.8 | EABAIN_00305 or EABAIN_04230 | -
L-cystathionine L-homocysteine-lyase (deaminating; pyruvate-forming) | H2O + (2R)-2-azaniumyl-4-{[(2R)-2-azaniumyl-2-carboxylatoethyl]sulfanyl}butanoate → Pyruvate + NH3 + Homocysteine | cytosol | 4.4.1.13, 4.4.1.6, 4.4.1.8 | EABAIN_00305 or EABAIN_04230 | -

Genes: EABAIN_00305, EABAIN_04230, EABAIN_10765

Subsystem: glucosinolate biosynthesis from tryptophan